One subsystem of AGORA 1.03 Bacillus cereus G9842, a genome-scale metabolic model of Bacillus cereus G9842: 10 reactions and 13 genes.

1. acyl-carrier protein synthase, EC 2.7.8.7
   apoprotein + CoA => acyl carrier protein + H+ + adenosine 3,5-bismonophosphate(4-)  (cytosol)
   Genes: 6666666.58845.peg.224

2. 3-methyl-2-oxobutanoate hydroxymethyltransferase, EC 2.1.2.11
   3-methyl-2-oxobutanoate + H2O + 5,10-Methylenetetrahydrofolate => 2-Dehydropantoate + 5,6,7,8-Tetrahydrofolate  (cytosol)
   Genes: 6666666.58845.peg.1441

3. 2 dehydropantoate 2 reductase
   2-Dehydropantoate + H+ + NADPH <=> NADP+ + (R)-Pantoate  (cytosol)
   Genes: (6666666.58845.peg.3944 or 6666666.58845.peg.1718) or (6666666.58845.peg.1696 or 6666666.58845.peg.1301)

4. pantothenate synthase, EC 6.3.2.1
   beta-alanine + ATP + (R)-Pantoate => AMP + H+ + (R)-Pantothenate + Diphosphate  (cytosol)
   Genes: 6666666.58845.peg.1442

5. Pantothenate Kinase, EC 2.7.1.33
   ATP + (R)-Pantothenate => D-4-Phosphopantothenate + ADP + H+  (cytosol)
   Genes: 6666666.58845.peg.63 or 6666666.58845.peg.2848

6. Phosphopantothenate-Cysteine Ligase, EC 6.3.2, 6.3.2.5
   D-4-Phosphopantothenate + ATP + L-cysteine => N-((R)-4-Phosphopantothenoyl)-L-cysteine + AMP + H+ + Diphosphate  (cytosol)
   Genes: 6666666.58845.peg.2870 or 6666666.58845.peg.3892

7. Phosphopantothenoylcysteine Decarboxylase, EC 4.1.1.36
   N-((R)-4-Phosphopantothenoyl)-L-cysteine + H+ => CO2 + Pantetheine 4-phosphate  (cytosol)
   Genes: 6666666.58845.peg.3892 and (6666666.58845.peg.2870 or 6666666.58845.peg.3892)

8. Phosphopantetheine Adenylyltransferase (Ec 2.7.7.3)
   ATP + H+ + Pantetheine 4-phosphate => Dephospho-CoA + Diphosphate  (cytosol)
   Genes: 6666666.58845.peg.3955

9. Dephospho Coenzyme A Kinase, EC 2.7.1.24
   ATP + Dephospho-CoA => ADP + CoA + H+  (cytosol)
   Genes: 6666666.58845.peg.4610

10. (R)-4-Phosphopantothenate:L-Cysteine Ligase Ec:6.3.2.5
   D-4-Phosphopantothenate + CTP + L-cysteine => N-((R)-4-Phosphopantothenoyl)-L-cysteine + CMP + H+ + Diphosphate  (cytosol)
   Genes: 6666666.58845.peg.2870 or 6666666.58845.peg.3892

Subsystem: CoA synthesis